Glycerophospholipid metabolism in Streptococcus thermophilus MN ZLW 002 (part 1 of 2)
Subsystem of AGORA2 Streptococcus thermophilus MN ZLW 002, a genome-scale metabolic model of Streptococcus thermophilus MN ZLW 002, version 2.01. It holds 168 reactions and 39 genes.

- 14-methyl-hexa-decanoyl-ACP + Coenzyme A <-> acyl carrier protein + fa12coa,Anteiso-C17:0 CoA Anteisoheptadecanoyl-CoA in the cytosol. 14-methyl-hexa-decanoyl-ACP[acyl-carrier-protein] transferase (EC 2.3.1.180), encoded by WP_014727330.1 or Y1U_RS02020.
- 2-methylbutanoyl-CoA(4-) + acyl carrier protein <-> 2-methylbutanoyl-ACP,2-methylbutyryl-ACP + Coenzyme A in the cytosol. 2-methylbutanoyl-CoA[acyl-carrier-protein] transferase (EC 2.3.1.180), encoded by Y1U_RS02020 or WP_014727330.1.
- 12-methyl-tetra-decanoyl-ACP + Coenzyme A <-> acyl carrier protein + fa4coa,Anteiso-C15:0 CoA Anteisopentadecanoyl-CoA in the cytosol. 12-methyl-tetra-decanoyl-ACP[acyl-carrier-protein] transferase (EC 2.3.1.180), encoded by Y1U_RS02020 or WP_014727330.1.
- acyl carrier protein + isobutyryl-CoA(4-) <-> 2-methylpropionyl-ACP,isobutyryl-ACP + Coenzyme A in the cytosol. 2-methylpropionyl-CoA[acyl-carrier-protein] transferase (EC 2.3.1.180), encoded by WP_014727330.1 or Y1U_RS02020.
- 14-methyl-pentadecanoyl-ACP + Coenzyme A <-> acyl carrier protein + fa6coa,Iso-C16:0 CoA Isohexadecanoyl-CoA in the cytosol. 14-methyl-pentadecanoyl-ACP[acyl-carrier-protein] transferase (EC 2.3.1.180), encoded by WP_014727330.1 or Y1U_RS02020.
- 15-methyl-hexa-decanoyl-ACP + Coenzyme A <-> acyl carrier protein + fa11coa, Iso-C17:0 CoA Isoheptadecanoyl-CoA in the cytosol. 15-methyl-hexa-decanoyl-ACP[acyl-carrier-protein] transferase (EC 2.3.1.180), encoded by Y1U_RS02020 or WP_014727330.1.
- 13-methyl-tetra-decanoyl-ACP + Coenzyme A <-> acyl carrier protein + fa3coa,Iso-C15:0 CoA Isopentadecanoyl-CoA in the cytosol. 13-methyl-tetra-decanoyl-ACP[acyl-carrier-protein] transferase (EC 2.3.1.180), encoded by WP_014727330.1 or Y1U_RS02020.
- 12-methyl-tridecanoyl-ACP + Coenzyme A <-> acyl carrier protein + fa1coa,Iso-C14:0 CoA Isotetradecanoyl-CoA in the cytosol. 12-methyl-tridecanoyl-ACP[acyl-carrier-protein] transferase (EC 2.3.1.180), encoded by Y1U_RS02020 or WP_014727330.1.
- acyl carrier protein + Isovaleryl-CoA <-> 3-methylbutanoyl-ACP,isovaleryl-ACP + Coenzyme A in the cytosol. 3-methylbutanoyl-CoA[acyl-carrier-protein] transferase (EC 2.3.1.180), encoded by WP_014727330.1 or Y1U_RS02020.
- acyl carrier protein + Malonyl-CoA -> Coenzyme A + Malonyl-[acyl-carrier protein] in the cytosol. Malonyl CoAacyl carrier protein S malonyltransferase, encoded by Y1U_RS02020 or WP_014727330.1.
- Coenzyme A + Palmitoyl-ACP (n-C16:0ACP) <-> acyl carrier protein + Palmitoyl-CoA (n-C16:0CoA) in the cytosol. hexadecanoyl-ACP[acyl-carrier-protein] transferase (EC 2.3.1.180), encoded by WP_014727330.1 or Y1U_RS02020.
- Coenzyme A + Octadecanoyl-ACP (n-C18:0ACP) <-> acyl carrier protein + Stearoyl-CoA (n-C18:0CoA) in the cytosol. stearyl-ACP[acyl-carrier-protein] transferase (EC 2.3.1.180), encoded by WP_014727330.1 or Y1U_RS02020.
- Coenzyme A + Myristoyl-ACP (n-C14:0ACP) <-> acyl carrier protein + Tetradecanoyl-CoA (n-C14:0CoA) in the cytosol. tetradecanoyl-ACP[acyl-carrier-protein] transferase (EC 2.3.1.180), encoded by WP_014727330.1 or Y1U_RS02020.
- 1-tetradecanoyl-sn-glycerol 3-phosphate + Tetradecanoyl-CoA (n-C14:0CoA) -> Coenzyme A + 1,2-ditetradecanoyl-sn-glycerol 3-phosphate in the cytosol. myristoyl-1-acylglycerol-3-phosphate O-acyltransferase (EC 2.3.1.51), encoded by H0506_RS07095 [WP_002948862.1] or Y1U_RS07420.
- CTP + proton + 1,2-ditetradecanoyl-sn-glycerol 3-phosphate -> CDP-1,2-ditetradecanoylglycerol + Diphosphate in the cytosol. CDP-diacylglycerol synthetase (n-C14:0) (EC 2.7.7.41), encoded by Y1U_RS01095 or WP_014607913.1.
- CDP-1,2-ditetradecanoylglycerol + Glycerol 3-phosphate -> CMP + proton + Phosphatidylglycerophosphate (ditetradecanoyl, n-C14:0) in the cytosol. Phosphatidylglycerol synthase (n-C14:0) (EC 2.7.8.5), encoded by Y1U_RS09595 or pgsA [WP_002947777.1].
- Water + Phosphatidylglycerophosphate (ditetradecanoyl, n-C14:0) -> Phosphatidylglycerol (ditetradecanoyl, n-C14:0) + hydrogenphosphate in the cytosol. phosphatidylglycerol phosphate phosphatase (n-C14:0) (EC 3.1.3.27), encoded by Y1U_RS01190.
- 2 Phosphatidylglycerol (ditetradecanoyl, n-C14:0) <-> cardiolipin (tetratetradecanoyl, n-C14:0) + Glycerol in the cytosol. myristoyl-cardiolipin synthase (EC 2.7.8.-), encoded by Y1U_RS06245.
- 2 Phosphatidylglycerol (dihexadecanoyl, n-C16:0) <-> cardiolipin (tetrahexadecanoyl, n-C16:0) + Glycerol in the cytosol. palmitoyl-cardiolipin synthase (EC 2.7.8.-), encoded by Y1U_RS06245.
- 2 Phosphatidylglycerol (dioctadecanoyl, n-C18:0) <-> cardiolipin (tetraoctadecanoyl, n-C18:0) + Glycerol in the cytosol. stearoyl-cardiolipin synthase (EC 2.7.8.-), encoded by Y1U_RS06245.
- 2 Phosphatidylglycerol (12-methyl-tetradecanoyl, anteiso-C15) <-> cardiolipin (12-methyl-tetradecanoyl, anteiso-C15) + Glycerol in the cytosol. anteisopentadecanoyl-cardiolipin synthase (EC 2.7.8.-), encoded by Y1U_RS06245.
- 2 Phosphatidylglycerol (14-methyl-hexadecanoyl, anteiso-C17) <-> cardiolipin (14-methyl-hexadecanoyl, anteiso-C17) + Glycerol in the cytosol. anteisoheptadecanoyl-cardiolipin synthase (EC 2.7.8.-), encoded by Y1U_RS06245.
- 2 Phosphatidylglycerol (12-methyltridecanoyl, iso-C14) <-> cardiolipin (12-methyl-tridecanoyl, iso-C14) + Glycerol in the cytosol. isotetradecanoyl-cardiolipin synthase (EC 2.7.8.-), encoded by Y1U_RS06245.
- 2 Phosphatidylglycerol (13-methyltetradecanoyl, iso-C15) <-> cardiolipin (13-methyl-tetradecanoyl, iso-C15) + Glycerol in the cytosol. isopentadecanoyl-cardiolipin synthase (EC 2.7.8.-), encoded by Y1U_RS06245.
- 2 Phosphatidylglycerol (14-methylpentadecanoyl, iso-C16) <-> cardiolipin (14-methyl-pentadecanoyl, iso-C16) + Glycerol in the cytosol. isohexadecanoyl-cardiolipin synthase (EC 2.7.8.-), encoded by Y1U_RS06245.
- 2 Phosphatidylglycerol (15-methyl-hexadecanoyl, iso-C17) <-> cardiolipin (15-methyl-hexadecanoyl, iso-C17) + Glycerol in the cytosol. isoheptadecanoyl-cardiolipin synthase (EC 2.7.8.-), encoded by Y1U_RS06245.
- 1-octadecanoyl-sn-glycerol 3-phosphate + Stearoyl-CoA (n-C18:0CoA) -> Coenzyme A + 1,2-dioctadecanoyl-sn-glycerol 3-phosphate in the cytosol. stearoyl-1-acylglycerol-3-phosphate O-acyltransferase (EC 2.3.1.51), encoded by Y1U_RS07420 or H0506_RS07095 [WP_002948862.1].
- CTP + proton + 1,2-dioctadecanoyl-sn-glycerol 3-phosphate -> CDP-1,2-dioctadecanoylglycerol + Diphosphate in the cytosol. CDP-diacylglycerol synthetase (n-C18:0) (EC 2.7.7.41), encoded by WP_014607913.1 or Y1U_RS01095.
- CDP-1,2-dioctadecanoylglycerol + Glycerol 3-phosphate -> CMP + proton + Phosphatidylglycerophosphate (dioctadecanoyl, n-C18:0) in the cytosol. Phosphatidylglycerol synthase (n-C18:0) (EC 2.7.8.5), encoded by Y1U_RS09595 or pgsA [WP_002947777.1].
- Water + Phosphatidylglycerophosphate (dioctadecanoyl, n-C18:0) -> Phosphatidylglycerol (dioctadecanoyl, n-C18:0) + hydrogenphosphate in the cytosol. phosphatidylglycerol phosphate phosphatase (n-C18:0) (EC 3.1.3.27), encoded by Y1U_RS01190.
- CDP-1,2-dioctadecanoylglycerol + L-serine -> CMP + proton + phosphatidylserine (dioctadecanoyl, n-C18:0) in the cytosol. Phosphatidylserine syntase (n-C18:0) (EC 2.7.8.8), no gene assigned.
- proton + phosphatidylserine (dioctadecanoyl, n-C18:0) -> Carbon dioxide + phosphatidylethanolamine (dioctadecanoyl, n-C18:0) in the cytosol. Phosphatidylserine decarboxylase (n-C18:0) (EC 4.1.1.65), no gene assigned.
- Water + 1,2-dioctadecanoyl-sn-glycerol 3-phosphate -> 1,2-Diacyl-sn-glycerol (dioctadecanoyl, n-C18:0) + hydrogenphosphate in the cytosol. Phosphatidate phosphatase (n-C18:0) (EC 3.1.3.4), no gene assigned.
- 1,2-Diacyl-sn-glycerol (dioctadecanoyl, n-C18:0) + ATP -> ADP + proton + 1,2-dioctadecanoyl-sn-glycerol 3-phosphate in the cytosol. diacylglycerol kinase (n-C18:0) (EC 2.7.1.107), encoded by Y1U_RS03150 or WP_004196827.1.
- 1-hexadecanoyl-sn-glycerol 3-phosphate + Palmitoyl-CoA (n-C16:0CoA) -> Coenzyme A + 1,2-dihexadecanoyl-sn-glycerol 3-phosphate in the cytosol. palmitoyl-1-acylglycerol-3-phosphate O-acyltransferase (EC 2.3.1.51), encoded by Y1U_RS07420 or H0506_RS07095 [WP_002948862.1].
- CTP + proton + 1,2-dihexadecanoyl-sn-glycerol 3-phosphate -> CDP-1,2-dihexadecanoylglycerol + Diphosphate in the cytosol. CDP-diacylglycerol synthetase (n-C16:0) (EC 2.7.7.41), encoded by WP_014607913.1 or Y1U_RS01095.
- CDP-1,2-dihexadecanoylglycerol + Glycerol 3-phosphate -> CMP + proton + Phosphatidylglycerophosphate (dihexadecanoyl, n-C16:0) in the cytosol. Phosphatidylglycerol synthase (n-C16:0) (EC 2.7.8.5), encoded by pgsA [WP_002947777.1] or Y1U_RS09595.
- Water + Phosphatidylglycerophosphate (dihexadecanoyl, n-C16:0) -> Phosphatidylglycerol (dihexadecanoyl, n-C16:0) + hydrogenphosphate in the cytosol. phosphatidylglycerol phosphate phosphatase (n-C16:0) (EC 3.1.3.27), encoded by Y1U_RS01190.
- 1-isotetradecanoyl-sn-glycerol 3-phosphate (12-methyl-tridecanoyl, iso-C14) + fa1coa,Iso-C14:0 CoA Isotetradecanoyl-CoA -> Coenzyme A + proton + 1,2-diisotetradecanoyl-sn-glycerol 3-phosphate (12-methyl-tridecanoyl, iso-C14) in the cytosol. isotetradecanoyl-1-acylglycerol-3-phosphate O-acyltransferase (EC 2.3.1.51), encoded by Y1U_RS07420 or H0506_RS07095 [WP_002948862.1].
- CTP + proton + 1,2-diisotetradecanoyl-sn-glycerol 3-phosphate (12-methyl-tridecanoyl, iso-C14) -> CDP-1,2-diisotetradecanoylglycerol (12-methyl-tridecanoyl, iso-C14) + Diphosphate in the cytosol. isotetradecanoyl-phosphatidate cytidylyltransferase (EC 2.7.7.41), encoded by WP_014607913.1 or Y1U_RS01095.
- CDP-1,2-diisotetradecanoylglycerol (12-methyl-tridecanoyl, iso-C14) + Glycerol 3-phosphate -> CMP + proton + Phosphatidylglycerophosphate (12-methyltridecanoyl, iso-C14) in the cytosol. isotetradecanoyl-CDPdiacylglycerolsn-glycerol-3-phosphate 3-phosphatidyltransferase (EC 2.7.8.5), encoded by Y1U_RS09595 or pgsA [WP_002947777.1].
- Water + Phosphatidylglycerophosphate (12-methyltridecanoyl, iso-C14) -> Phosphatidylglycerol (12-methyltridecanoyl, iso-C14) + hydrogenphosphate in the cytosol. isotetradecanoyl-Phosphatidylglycerophosphate phosphohydrolase (EC 3.1.3.27), encoded by Y1U_RS01190.
- Glycerol 3-phosphate + proton + fa1coa,Iso-C14:0 CoA Isotetradecanoyl-CoA -> 1-isotetradecanoyl-sn-glycerol 3-phosphate (12-methyl-tridecanoyl, iso-C14) + Coenzyme A in the cytosol. isotetradecanoyl-glycerol-3-phosphate O-acyltransferase (EC 2.3.1.15), encoded by WP_041829281.1 or (Y1U_RS02975 and Y1U_RS00235).
- 1-isopentadecanoyl-sn-glycerol 3-phosphate (13-methyl-tetradecanoyl, iso-C15) + fa3coa,Iso-C15:0 CoA Isopentadecanoyl-CoA -> Coenzyme A + proton + 1,2-diisopentadecanoyl-sn-glycerol 3-phosphate (13-methyl-tetradecanoyl, iso-C15) in the cytosol. isopentadecanoyl-1-acylglycerol-3-phosphate O-acyltransferase (EC 2.3.1.51), encoded by H0506_RS07095 [WP_002948862.1] or Y1U_RS07420.
- CTP + proton + 1,2-diisopentadecanoyl-sn-glycerol 3-phosphate (13-methyl-tetradecanoyl, iso-C15) -> CDP-1,2-diisopentadecanoylglycerol (13-methyl-tetradecanoyl, iso-C15) + Diphosphate in the cytosol. isopentadecanoyl-phosphatidate cytidylyltransferase (EC 2.7.7.41), encoded by Y1U_RS01095 or WP_014607913.1.
- CDP-1,2-diisopentadecanoylglycerol (13-methyl-tetradecanoyl, iso-C15) + Glycerol 3-phosphate -> CMP + proton + Phosphatidylglycerophosphate (13-methyltetradecanoyl, iso-C15) in the cytosol. isopentadecanoyl-CDPdiacylglycerolsn-glycerol-3-phosphate 3-phosphatidyltransferase (EC 2.7.8.5), encoded by pgsA [WP_002947777.1] or Y1U_RS09595.
- Water + Phosphatidylglycerophosphate (13-methyltetradecanoyl, iso-C15) -> Phosphatidylglycerol (13-methyltetradecanoyl, iso-C15) + hydrogenphosphate in the cytosol. isopentadecanoyl-Phosphatidylglycerophosphate phosphohydrolase (EC 3.1.3.27), encoded by Y1U_RS01190.
- Glycerol 3-phosphate + proton + fa3coa,Iso-C15:0 CoA Isopentadecanoyl-CoA -> 1-isopentadecanoyl-sn-glycerol 3-phosphate (13-methyl-tetradecanoyl, iso-C15) + Coenzyme A in the cytosol. isopentadecanoyl-glycerol-3-phosphate O-acyltransferase (EC 2.3.1.15), encoded by WP_041829281.1 or (Y1U_RS00235 and Y1U_RS02975).
- 1-isoheptadecanoyl-sn-glycerol 3-phosphate (15-methyl-hexadecanoyl, iso-C17) + fa11coa, Iso-C17:0 CoA Isoheptadecanoyl-CoA -> Coenzyme A + 1,2-diisoheptadecanoyl-sn-glycerol 3-phosphate (15-methyl-hexadecanoyl, iso-C17) in the cytosol. isoheptadecanoyl-1-acylglycerol-3-phosphate O-acyltransferase (EC 2.3.1.51), encoded by Y1U_RS07420 or H0506_RS07095 [WP_002948862.1].
- CTP + proton + 1,2-diisoheptadecanoyl-sn-glycerol 3-phosphate (15-methyl-hexadecanoyl, iso-C17) -> CDP-1,2-diisoheptadecanoylglycerol (15-methyl-hexadecanoyl, iso-C17) + Diphosphate in the cytosol. isoheptadecanoyl-phosphatidate cytidylyltransferase (EC 2.7.7.41), encoded by WP_014607913.1 or Y1U_RS01095.
- CDP-1,2-diisoheptadecanoylglycerol (15-methyl-hexadecanoyl, iso-C17) + Glycerol 3-phosphate -> CMP + proton + Phosphatidylglycerophosphate (15-methyl-hexadecanoyl, iso-C17) in the cytosol. isoheptadecanoyl-CDPdiacylglycerolsn-glycerol-3-phosphate 3-phosphatidyltransferase (EC 2.7.8.5), encoded by Y1U_RS09595 or pgsA [WP_002947777.1].
- Water + Phosphatidylglycerophosphate (15-methyl-hexadecanoyl, iso-C17) -> Phosphatidylglycerol (15-methyl-hexadecanoyl, iso-C17) + hydrogenphosphate in the cytosol. isoheptadecanoyl-Phosphatidylglycerophosphate phosphohydrolase (EC 3.1.3.27), encoded by Y1U_RS01190.
- CDP-1,2-diisoheptadecanoylglycerol (15-methyl-hexadecanoyl, iso-C17) + L-serine -> CMP + proton + Phosphatidylserine (15-methyl-hexadecanoyl, iso-C17) in the cytosol. isoheptadecanoyl-CDPdiacylglycerol-serine O-phosphatidyltransferase (EC 2.7.8.8), no gene assigned.
- proton + Phosphatidylserine (15-methyl-hexadecanoyl, iso-C17) -> Carbon dioxide + Phosphatidylethanolamine (15-methyl-hexadecanoyl, iso-C17) in the cytosol. isoheptadecanoyl-phosphatidylserine decarboxylase (EC 4.1.1.65), no gene assigned.
- Water + 1,2-diisoheptadecanoyl-sn-glycerol 3-phosphate (15-methyl-hexadecanoyl, iso-C17) -> 1,2-Diisoheptadecanoyl-sn-glycerol + hydrogenphosphate in the cytosol. isoheptadecanoyl-phosphatidic acid phosphatase (EC 3.1.3.4), no gene assigned.
- 1,2-Diisoheptadecanoyl-sn-glycerol + ATP -> ADP + proton + 1,2-diisoheptadecanoyl-sn-glycerol 3-phosphate (15-methyl-hexadecanoyl, iso-C17) in the cytosol. isoheptadecanoyl-Diacylglycerol kinase (EC 2.7.1.107), encoded by Y1U_RS03150 or WP_004196827.1.
- Glycerol 3-phosphate + fa11coa, Iso-C17:0 CoA Isoheptadecanoyl-CoA -> 1-isoheptadecanoyl-sn-glycerol 3-phosphate (15-methyl-hexadecanoyl, iso-C17) + Coenzyme A in the cytosol. isoheptadecanoyl-glycerol-3-phosphate O-acyltransferase (EC 2.3.1.15), encoded by WP_041829281.1 or (Y1U_RS00235 and Y1U_RS02975).
- 1-isohexadecanoyl-sn-glycerol 3-phosphate (14-methyl-pentadecanoyl, iso-C16) + fa6coa,Iso-C16:0 CoA Isohexadecanoyl-CoA -> Coenzyme A + proton + 1,2-diisohexadecanoyl-sn-glycerol 3-phosphate (14-methyl-pentadecanoyl, iso-C16) in the cytosol. isohexadecanoyl-1-acylglycerol-3-phosphate O-acyltransferase (EC 2.3.1.51), encoded by Y1U_RS07420 or H0506_RS07095 [WP_002948862.1].
- CTP + proton + 1,2-diisohexadecanoyl-sn-glycerol 3-phosphate (14-methyl-pentadecanoyl, iso-C16) -> CDP-1,2-diisohexadecanoylglycerol (14-methyl-pentadecanoyl, iso-C16) + Diphosphate in the cytosol. isohexadecanoyl-phosphatidate cytidylyltransferase (EC 2.7.7.41), encoded by WP_014607913.1 or Y1U_RS01095.
- CDP-1,2-diisohexadecanoylglycerol (14-methyl-pentadecanoyl, iso-C16) + Glycerol 3-phosphate -> CMP + proton + Phosphatidylglycerophosphate (14-methylpentadecanoyl, iso-C16) in the cytosol. isohexadecanoyl-CDPdiacylglycerolsn-glycerol-3-phosphate 3-phosphatidyltransferase (EC 2.7.8.5), encoded by pgsA [WP_002947777.1] or Y1U_RS09595.
- Water + Phosphatidylglycerophosphate (14-methylpentadecanoyl, iso-C16) -> Phosphatidylglycerol (14-methylpentadecanoyl, iso-C16) + hydrogenphosphate in the cytosol. isohexadecanoyl-Phosphatidylglycerophosphate phosphohydrolase (EC 3.1.3.27), encoded by Y1U_RS01190.
- Glycerol 3-phosphate + proton + fa6coa,Iso-C16:0 CoA Isohexadecanoyl-CoA -> 1-isohexadecanoyl-sn-glycerol 3-phosphate (14-methyl-pentadecanoyl, iso-C16) + Coenzyme A in the cytosol. isohexadecanoyl-glycerol-3-phosphate O-acyltransferase (EC 2.3.1.15), encoded by WP_041829281.1 or (Y1U_RS00235 and Y1U_RS02975).
- 1-anteisopentadecanoyl-sn-glycerol 3-phosphate (12-methyl-tetradecanoyl, anteiso-C15) + fa4coa,Anteiso-C15:0 CoA Anteisopentadecanoyl-CoA -> Coenzyme A + proton + 1,2-dianteisopentadecanoyl-sn-glycerol 3-phosphate (12-methyl-tetradecanoyl, anteiso-C15) in the cytosol. anteisopentadecanoyl-1-acylglycerol-3-phosphate O-acyltransferase (EC 2.3.1.51), encoded by H0506_RS07095 [WP_002948862.1] or Y1U_RS07420.
- CTP + proton + 1,2-dianteisopentadecanoyl-sn-glycerol 3-phosphate (12-methyl-tetradecanoyl, anteiso-C15) -> CDP-1,2-dianteisopentadecanoylglycerol (12-methyl-tetradecanoyl, anteiso-C15) + Diphosphate in the cytosol. anteisopentadecanoyl-phosphatidate cytidylyltransferase (EC 2.7.7.41), encoded by Y1U_RS01095 or WP_014607913.1.
- CDP-1,2-dianteisopentadecanoylglycerol (12-methyl-tetradecanoyl, anteiso-C15) + Glycerol 3-phosphate -> CMP + proton + Phosphatidylglycerophosphate (12-methyl-tetradecanoyl, anteiso-C15) in the cytosol. anteisopentadecanoyl-CDPdiacylglycerolsn-glycerol-3-phosphate 3-phosphatidyltransferase (EC 2.7.8.5), encoded by Y1U_RS09595 or pgsA [WP_002947777.1].
- Water + Phosphatidylglycerophosphate (12-methyl-tetradecanoyl, anteiso-C15) -> Phosphatidylglycerol (12-methyl-tetradecanoyl, anteiso-C15) + hydrogenphosphate in the cytosol. anteisopentadecanoyl-Phosphatidylglycerophosphate phosphohydrolase (EC 3.1.3.27), encoded by Y1U_RS01190.
- fa4coa,Anteiso-C15:0 CoA Anteisopentadecanoyl-CoA + Glycerol 3-phosphate + proton -> 1-anteisopentadecanoyl-sn-glycerol 3-phosphate (12-methyl-tetradecanoyl, anteiso-C15) + Coenzyme A in the cytosol. anteisopentadecanoyl-glycerol-3-phosphate O-acyltransferase (EC 2.3.1.15), encoded by WP_041829281.1 or (Y1U_RS02975 and Y1U_RS00235).
- 1-anteisoheptadecanoyl-sn-glycerol 3-phosphate (14-methyl-hexadecanoyl, anteiso-C17) + fa12coa,Anteiso-C17:0 CoA Anteisoheptadecanoyl-CoA -> Coenzyme A + 1,2-dianteisoheptadecanoyl-sn-glycerol 3-phosphate (14-methyl-hexadecanoyl, anteiso-C17) in the cytosol. anteisoheptadecanoyl-1-acylglycerol-3-phosphate O-acyltransferase (EC 2.3.1.51), encoded by Y1U_RS07420 or H0506_RS07095 [WP_002948862.1].
- CTP + proton + 1,2-dianteisoheptadecanoyl-sn-glycerol 3-phosphate (14-methyl-hexadecanoyl, anteiso-C17) -> CDP-1,2-dianteisoheptadecanoylglycerol (14-methyl-hexadecanoyl, anteiso-C17) + Diphosphate in the cytosol. anteisoheptadecanoyl-phosphatidate cytidylyltransferase (EC 2.7.7.41), encoded by WP_014607913.1 or Y1U_RS01095.
- CDP-1,2-dianteisoheptadecanoylglycerol (14-methyl-hexadecanoyl, anteiso-C17) + Glycerol 3-phosphate -> CMP + proton + Phosphatidylglycerophosphate (14-methyl-hexadecanoyl, anteiso-C17) in the cytosol. anteisoheptadecanoyl-CDPdiacylglycerolsn-glycerol-3-phosphate 3-phosphatidyltransferase (EC 2.7.8.5), encoded by Y1U_RS09595 or pgsA [WP_002947777.1].
- Water + Phosphatidylglycerophosphate (14-methyl-hexadecanoyl, anteiso-C17) -> Phosphatidylglycerol (14-methyl-hexadecanoyl, anteiso-C17) + hydrogenphosphate in the cytosol. anteisoheptadecanoyl-Phosphatidylglycerophosphate phosphohydrolase (EC 3.1.3.27), encoded by Y1U_RS01190.
- CDP-1,2-dianteisoheptadecanoylglycerol (14-methyl-hexadecanoyl, anteiso-C17) + L-serine -> CMP + proton + Phosphatidylserine (14-methyl-hexadecanoyl, anteiso-C17) in the cytosol. anteisoheptadecanoyl-CDPdiacylglycerol-serine O-phosphatidyltransferase (EC 2.7.8.8), no gene assigned.
- proton + Phosphatidylserine (14-methyl-hexadecanoyl, anteiso-C17) -> Carbon dioxide + Phosphatidylethanolamine (14-methyl-hexadecanoyl, anteiso-C17) in the cytosol. anteisoheptadecanoyl-phosphatidylserine decarboxylase (EC 4.1.1.65), no gene assigned.
- Water + 1,2-dianteisoheptadecanoyl-sn-glycerol 3-phosphate (14-methyl-hexadecanoyl, anteiso-C17) -> 1,2-Dianteisoheptadecanoyl-sn-glycerol + hydrogenphosphate in the cytosol. anteisoheptadecanoyl-phosphatidic acid phosphatase (EC 3.1.3.4), no gene assigned.
- 1,2-Dianteisoheptadecanoyl-sn-glycerol + UDPglucose <-> proton + Monoglucosyl-1,2 dianteisoheptadecanoylglycerol + UDP in the cytosol. anteisoheptadecanoyl-UDP-glucosyltransferase (monoglucosyl), no gene assigned.
- Monoglucosyl-1,2 dianteisoheptadecanoylglycerol + UDPglucose <-> Diglucosyl-1,2 dianteisoheptadecanoylglycerol + proton + UDP in the cytosol. anteisoheptadecanoyl-UDP-glucosyltransferase (diglucosyl), no gene assigned.
- 1,2-Dianteisoheptadecanoyl-sn-glycerol + ATP -> ADP + proton + 1,2-dianteisoheptadecanoyl-sn-glycerol 3-phosphate (14-methyl-hexadecanoyl, anteiso-C17) in the cytosol. anteisoheptadecanoyl-Diacylglycerol kinase (EC 2.7.1.107), encoded by Y1U_RS03150 or WP_004196827.1.
- fa12coa,Anteiso-C17:0 CoA Anteisoheptadecanoyl-CoA + Glycerol 3-phosphate -> 1-anteisoheptadecanoyl-sn-glycerol 3-phosphate (14-methyl-hexadecanoyl, anteiso-C17) + Coenzyme A in the cytosol. anteisoheptadecanoyl-glycerol-3-phosphate O-acyltransferase (EC 2.3.1.15), encoded by WP_041829281.1 or (Y1U_RS02975 and Y1U_RS00235).
- Acetyl-CoA + Water + 2,3,4,5-Tetrahydrodipicolinate <-> N Acetyl L 2 amino 6 oxopimelate + Coenzyme A in the cytosol. apolipoprotein N acyl transferase (EC 2.3.1.-), encoded by 1187956.3.26.peg.
- Choline + Nicotinamide adenine dinucleotide phosphate <-> betaine aldehyde + proton + Nicotinamide adenine dinucleotide phosphate - reduced in the cytosol. Choline dehydrogenase (NADP), encoded by WP_014727524.1 or Y1U_RS08940 or WP_014622018.1 or Y1U_RS08955 or Y1U_RS05090 or Y1U_RS08960 or WP_041827788.1 or Y1U_RS08945 or Y1U_RS08950 or Y1U_RS04905.
- ATP + Choline -> ADP + choline phosphate(1-) + proton in the cytosol. Choline Kinase (EC 2.7.1.32), encoded by Y1U_RS02825 or WP_014727372.1.
- 1,2-Diacyl-sn-glycerol (didodecanoyl, n-C12:0) + ATP -> ADP + proton + 1,2-didodecanoyl-sn-glycerol 3-phosphate in the cytosol. diacylglycerol kinase (n-C12:0) (EC 2.7.1.107), encoded by WP_004196827.1 or Y1U_RS03150.
- CTP + proton + 1,2-didodecanoyl-sn-glycerol 3-phosphate -> CDP-1,2-didodecanoylglycerol + Diphosphate in the cytosol. CDP-diacylglycerol synthetase (n-C12:0) (EC 2.7.7.41), encoded by WP_014607913.1 or Y1U_RS01095.